Pentose and glucuronate interconversions in Bacillus anthracis (strain CDC 684 / NRRL 3495)
Subsystem of Path2Models BMID000000141560, a genome-scale metabolic model of Bacillus anthracis (strain CDC 684 / NRRL 3495). It holds 4 reactions and 8 genes.
The model assigns no subsystems; reactions are grouped by the KEGG pathway of their KEGG reaction, so a group may be only a fragment of its pathway. Arrows are two-way because the pipeline did not curate directions.

1. D-Ribulose-5-phosphate 3-epimerase (MNXR4653_i), EC 5.1.3.1
   D-xylulose 5-phosphate(2-) <-> D-ribulose 5-phosphate(2-)  (intracellular)
   Genes: BAMEG_0633

2. UTP:alpha-D-glucose-1-phosphate uridylyltransferase (MNXR37123_i), EC 2.7.7.9
   H(+) + diphosphate(3-) + UDP-D-glucose(2-) <-> H(+) + UTP (3-) + alpha-D-glucose 1-phosphate(2-)  (intracellular)
   Genes: BAMEG_5209 or BAMEG_A0122

3. UDP-glucose:NAD+ 6-oxidoreductase (MNXR24865_i), EC 1.1.1.22
   H2O + UDP-D-glucose(2-) + 2 NAD(+) <-> 3 H(+) + 2 NADH(2-) + UDP-alpha-D-glucuronate(3-)  (intracellular)
   Genes: BAMEG_5484 or BAMEG_A0123

4. 2,5-dioxopentanoate:NADP+ 5-oxidoreductase (MNXR5727_i), EC 1.2.1.-, 1.2.1.26, 1.2.1.3
   H2O + NADP(+) + 2,5-dioxopentanoate <-> 2 H(+) + 2-oxoglutarate + NADPH  (intracellular)
   Genes: BAMEG_1021 or BAMEG_1765 or BAMEG_3300

Genes: BAMEG_0633, BAMEG_5209, BAMEG_A0122, BAMEG_5484, BAMEG_A0123, BAMEG_1021, BAMEG_1765, BAMEG_3300